biotin biosynthesis I in Flavonifractor sp. An82
Subsystem of 1965660.0 (lanl/friendlyNets), a genome-scale metabolic model of Flavonifractor sp. An82. It holds 9 reactions and 4 genes.
The model file names no subsystems; reactions are grouped by the subsystem or pathway that their identifiers have in BiGG, VMH, KEGG or MetaCyc, so a group may be only a fragment of its pathway.

1. rxn41452_c0, EC 2.1.1.197
   S-Adenosyl-L-methionine + Malonyl-acyl-carrierprotein- → S-Adenosyl-homocysteine + Malonyl-acp-methyl-ester  (cytosol)

2. 3-oxo-glutaryl-[acp] methyl ester synthase
   Malonyl-acp-methyl-ester + Malonyl-acyl-carrierprotein- ⇌ CO2 + ACP + 3-Ketoglutaryl-ACP-methyl-ester  (cytosol)
   Genes: WP_087340486.1 or WP_087339959.1

3. 3-oxo-glutaryl-[acp] methyl ester reductase, EC 1.1.1.100
   3-Ketoglutaryl-ACP-methyl-ester + NADPH + H+ ⇌ 3-Hydroxyglutaryl-ACP-methyl-ester + NADP  (cytosol)
   Genes: WP_087339956.1

4. RXN-11477, EC 4.2.1.59
   3-Hydroxyglutaryl-ACP-methyl-ester → Enoylglutaryl-ACP-methyl-esters + H2O  (cytosol)
   Genes: WP_087339962.1

5. RXN-11478, EC 1.3.1.10
   NADPH + H+ + Enoylglutaryl-ACP-methyl-esters → Glutaryl-ACP-methyl-esters + NADP  (cytosol)

6. RXN-11479, EC 2.3.1.41
   Malonyl-acyl-carrierprotein- + Glutaryl-ACP-methyl-esters → CO2 + ACP + 3-Ketopimeloyl-ACP-methyl-esters  (cytosol)

7. 3-oxo-pimeloyl-[acp] methyl ester reductase, EC 1.1.1.100
   3-Ketopimeloyl-ACP-methyl-esters + NADPH + H+ ⇌ NADP + 3-hydroxypimeloyl-ACP-methyl-esters  (cytosol)
   Genes: WP_087339956.1

8. RXN-11481, EC 4.2.1.59
   3-hydroxypimeloyl-ACP-methyl-esters → Enoylpimeloyl-ACP-methyl-esters + H2O  (cytosol)
   Genes: WP_087339962.1

9. RXN-11482, EC 1.3.1.10
   NADPH + H+ + Enoylpimeloyl-ACP-methyl-esters → NADP + O-[S-(6-methoxycarbonylhexanoyl)pantetheine-4'-phosphoryl]-L-serine(1-) residue  (cytosol)